One subsystem of blankName (saracardoso/Metabolic_Models), a genome-scale metabolic model of Homo sapiens: 32 reactions and 24 genes.

reaction | equation | compartment | EC | gene rule | PMID
MAR00815 | LacCer pool + UDP-N-acetyl-D-galactosamine -> GA2 + H+ + UDP | cytosol | 2.4.1.92 | B4GALNT1 | - Closed in the default model.
MAR00816 | GA2 + UDP-galactose -> GA1 + H+ + UDP | cytosol | 2.4.1.62 | B3GALT4 | -
MAR00817 | CMP-N-acetylneuraminate + GA1 -> CMP + GM1b + H+ | cytosol | 2.4.99.4 | ST3GAL1 or ST3GAL4 or ST3GAL2 | - Closed in the default model.
MAR00822 | CMP-N-acetylneuraminate + GM1b -> CMP + GD1c + H+ | cytosol | 2.4.99.- | ST8SIA5 | - Closed in the default model.
MAR00823 | CMP-N-acetylneuraminate + GM1b -> CMP + GD1a + H+ | cytosol | 2.4.99.-, 2.4.99.7 | ST6GALNAC5 or ST6GALNAC4 or ST6GALNAC6 or ST6GALNAC3 | - Closed in the default model.
MAR00838 | GD1a + H2O -> GM1 + N-acetylneuraminate | cytosol | 3.2.1.18 | NEU2 or NEU3 or NEU4 or NEU1 | - Closed in the default model.
MAR00830 | GM1 + H2O -> galactose + GM2 | cytosol | 3.2.1.23 | LCT and GLB1L and GLB1 and TMPPE | -
MAR00828 | GM2 + H2O -> GM3 + N-acetylgalactosamine | cytosol | 3.2.1.52 | HEXB or HEXD or HEXA | -
MAR00825 | GM3 + H2O -> LacCer pool + N-acetylneuraminate | cytosol | 3.2.1.18 | NEU2 or NEU3 or NEU4 or NEU1 | - Closed in the default model.
MAR00824 | CMP-N-acetylneuraminate + LacCer pool -> CMP + GM3 + H+ | cytosol | 2.4.99.9 | ST3GAL5 | -
MAR00827 | GM3 + UDP-N-acetyl-D-galactosamine -> GM2 + H+ + UDP | cytosol | 2.4.1.92 | B4GALNT1 | -
MAR00829 | GM2 + UDP-galactose -> GM1 + H+ + UDP | cytosol | 2.4.1.62 | B3GALT4 | -
MAR00837 | CMP-N-acetylneuraminate + GM1 -> CMP + GD1a + H+ | cytosol | 2.4.99.4 | ST3GAL1 or ST3GAL4 or ST3GAL2 | - Closed in the default model.
MAR00839 | CMP-N-acetylneuraminate + GD1a -> CMP + GT1a + H+ | cytosol | 2.4.99.- | ST8SIA5 | - Closed in the default model.
MAR00854 | CMP-N-acetylneuraminate + GT1a -> CMP + GQ1b + H+ | cytosol | 2.4.99.8 | ST8SIA1 | -
MAR00847 | GQ1b + H2O -> GT1b + N-acetylneuraminate | cytosol | 3.2.1.18 | NEU2 or NEU3 or NEU4 or NEU1 | - Closed in the default model.
MAR00845 | GT1b + H2O -> GD1b + N-acetylneuraminate | cytosol | 3.2.1.18 | NEU2 or NEU3 or NEU4 or NEU1 | -
MAR00844 | CMP-N-acetylneuraminate + GD1b -> CMP + GT1b + H+ | cytosol | 2.4.99.4 | ST3GAL1 or ST3GAL4 or ST3GAL2 | - Closed in the default model.
MAR00846 | CMP-N-acetylneuraminate + GT1b -> CMP + GQ1b + H+ | cytosol | 2.4.99.- | ST8SIA5 | - Closed in the default model.
MAR00848 | CMP-N-acetylneuraminate + GT1b -> CMP + GQ1balpha + H+ | cytosol | 2.4.99.- | ST6GALNAC6 | - Closed in the default model.
MAR00853 | CMP-N-acetylneuraminate + GD1a -> CMP + GT1b + H+ | cytosol | 2.4.99.8 | ST8SIA1 | -
MAR00852 | CMP-N-acetylneuraminate + GM1 -> CMP + GD1b + H+ | cytosol | 2.4.99.8 | ST8SIA1 | -
MAR00850 | GM2 + H2O -> GA2 + N-acetylneuraminate | cytosol | 3.2.1.18 | NEU2 or NEU3 or NEU4 or NEU1 | - Closed in the default model.
MAR00821 | GA2 + H2O -> LacCer pool + N-acetylgalactosamine | cytosol | 3.2.1.52 | HEXB or HEXD or HEXA | -
MAR00849 | CMP-N-acetylneuraminate + GA2 -> CMP + GM2 + H+ | cytosol | 2.4.99.9 | ST6GALNAC2 or ST3GAL5 | - Closed in the default model.
MAR00851 | CMP-N-acetylneuraminate + GM2 -> CMP + GD2 + H+ | cytosol | 2.4.99.8 | ST8SIA1 | -
MAR00843 | GD2 + UDP-galactose -> GD1b + H+ + UDP | cytosol | 2.4.1.62 | B3GALT4 | -
MAR00841 | CMP-N-acetylneuraminate + GM3 -> CMP + GD3 + H+ | cytosol | 2.4.99.8 | ST8SIA1 | -
MAR00842 | GD3 + UDP-N-acetyl-D-galactosamine -> GD2 + H+ + UDP | cytosol | 2.4.1.92 | B4GALNT1 | - Closed in the default model.
MAR00855 | CMP-N-acetylneuraminate + GD3 -> CMP + GT3 + H+ | cytosol | 2.4.99.8, 2.4.99.- | ST8SIA5 or ST8SIA1 | - Closed in the default model.
MAR00819 | GA1 + H2O -> GA2 + galactose | cytosol | 3.2.1.23 | LCT and GLB1L and GLB1 and TMPPE | -
MAR00820 | CMP-N-acetylneuraminate + GA1 -> CMP + GM1 + H+ | cytosol | 2.4.99.9 | ST3GAL5 | -

Subsystem: Glycosphingolipid biosynthesis-ganglio series